1196160.3 (emmamglass/PATHGENN): Amino sugar and nucleotide sugar metabolism
Organism: Listeria monocytogenes serotype 4b str. 81-0592
14 reactions and 20 genes.
The model file names no subsystems; reactions are grouped by the subsystem or pathway that their identifiers have in BiGG, VMH, KEGG or MetaCyc, so a group may be only a fragment of its pathway.
Gene identifiers with a prefix, such as aaxa:NCTC10138_00181, appear to be sequence matches in KEGG and can belong to other species.

reaction | equation | compartment | EC | gene rule | PMID
rxn15005_c: chitobiose N-acetylglucosaminohydrolase | Chitobiose + H2O ⇌ 2 N-Acetyl-beta-D-glucosamine | cytosol | 3.2.1.52 | aaxa:NCTC10138_00181 or pmuc:ING2E5A_2261 or abra:BN85314460 or rbar:AWN76_000305 | -
rxn15746_c: Protein-N(pai)-phosphohistidine:sugar N(pai)-phosphotransferase | N-Acetylmuramate + Protein N-pros-phosphohistidine ⇌ 2-acetamido-3-O-[(1R)-1-carboxylatoethyl]-2-deoxy-6-O-phosphonato-beta-D-glucopyranose + Protein histidine | cytosol | 2.7.1.69 | lmn:LM5578_1099 | -
rxn15745_c: N-Acetylmuramate 6-Phosphate Hydro-Lyase (N-Acetyl-D-Glucosamine 6-Phosphate Forming) | 2-acetamido-3-O-[(1R)-1-carboxylatoethyl]-2-deoxy-6-O-phosphonato-beta-D-glucopyranose + H2O ⇌ D-Lactate + N-Acetyl-D-glucosamine 6-phosphate | cytosol | 4.2.1.126 | lmf:LMOf2365_1682 | -
rxn01506_c: N-Acetyl-D-glucosamine 6-phosphate 2-epimerase | N-Acetyl-D-glucosamine 6-phosphate ⇌ N-Acetylmannosamine 6-phosphate | cytosol | 5.1.3.9 | lmox:AX24_12170 | -
rxn01484_c: N-Acetyl-D-glucosamine-6-phosphate amidohydrolase | H2O + N-Acetyl-D-glucosamine 6-phosphate ⇌ Acetate + D-Glucosamine phosphate | cytosol | 3.5.1.25 | lmf:LMOf2365_2141 or lmf:LMOf2365_0976 | -
rxn32450_c: Phosphoglucosamine Mutase | D-Glucosamine phosphate ⇌ D-Glucosamine1-phosphate | cytosol | 5.4.2.10 | lmf:LMOf2365_2151 | -
rxn30020_c: Glucosamine-1-Phosphate N-Acetyltransferase | Acetyl-CoA + D-Glucosamine1-phosphate → CoA + H+ + N-Acetyl-D-glucosamine1-phosphate | cytosol | 2.3.1.157 | lmf:LMOf2365_0209 | -
rxn30068_c: Udp-N-Acetylglucosamine Diphosphorylase | UTP + N-Acetyl-D-glucosamine1-phosphate ⇌ UDP-N-acetylglucosamine + PPi | cytosol | 2.7.7.23 | lmf:LMOf2365_0209 | -
rxn00297_c: UDP-N-acetyl-D-glucosamine 2-epimerase | UDP-N-acetylglucosamine ⇌ UDP-N-acetyl-D-mannosamine | cytosol | 5.1.3.14 | lmf:LMOf2365_2510 | -
rxn00461_c: Phosphoenolpyruvate:Udp-N-Acetyl-D-Glucosamine 1-Carboxyvinyl-Transferase | UDP-N-acetylglucosamine + Phosphoenolpyruvate → UDP-N-acetylglucosamine enolpyruvate + Phosphate | cytosol | 2.5.1.7 | lmf:LMOf2365_2524 or lmf:LMOf2365_2499 | -
rxn02285_c: UDP-N-acetylmuramate:NADP+ oxidoreductase | UDP-MurNAc + NADP ⇌ NADPH + H+ + UDP-N-acetylglucosamine enolpyruvate | cytosol | 1.1.1.158, 1.3.1.98 | lmf:LMOf2365_1439 | -
rxn02284_c: UDP-N-acetylmuramate:NADP+ oxidoreductase | UDP-MurNAc + NAD ⇌ NADH + H+ + UDP-N-acetylglucosamine enolpyruvate | cytosol | 1.1.1.158, 1.3.1.98 | lmf:LMOf2365_1439 | -
rxn15061_c: D-Glucosamine-6-Phosphate Aminohydrolase (Ketol Isomerizing) | H2O + D-Glucosamine phosphate ⇌ NH3 + 6-O-phosphonato-beta-D-fructofuranose | cytosol | 3.5.99.6 | lmf:LMOf2365_2328 or lmf:LMOf2365_0977 or bag:Bcoa_0838 or lef:LJPFL01_0970 | -
rxn07476_c: Udp-4-Deoxy-4-Formamido-L-Arabinose:Undecaprenyl-Phosphate 4-Deoxy-4-Formamido-L-Arabinosyltransferase | UDP-L-Ara4FN + H+ + Undecaprenylphosphate ⇌ Undecaprenyl phosphate alpha-L-Ara4FN + UDP | cytosol | 2.4.2.-, 2.7.8.30 | dao:Desac_2864 | -

Genes: lmf:LMOf2365_2151, lmf:LMOf2365_0209, aaxa:NCTC10138_00181, pmuc:ING2E5A_2261, abra:BN85314460, rbar:AWN76_000305, lmox:AX24_12170, lmf:LMOf2365_2328, lmf:LMOf2365_0977, bag:Bcoa_0838, lef:LJPFL01_0970, lmn:LM5578_1099, lmf:LMOf2365_2510, lmf:LMOf2365_2141, lmf:LMOf2365_0976, lmf:LMOf2365_2524, lmf:LMOf2365_2499, lmf:LMOf2365_1682, dao:Desac_2864, lmf:LMOf2365_1439